One subsystem of AGORA2 Escherichia coli B185, a genome-scale metabolic model of Escherichia coli B185, version 2.01: 1148 reactions (part 4 of 6).

reaction | equation | compartment | EC | gene rule | PMID
Glycerol 3-phosphate diffusion extracellular to periplasm | Glycerol 3-phosphate [extracellular space] ⇌ Glycerol 3-phosphate [periplasm] | several | - | - | -
sn-Glycerol 3-phosphate transport via ABC system, periplasmatic | ATP [cytosol] + Glycerol 3-phosphate [periplasm] + Water [cytosol] → ADP [cytosol] + Glycerol 3-phosphate [cytosol] + proton [cytosol] + hydrogenphosphate [cytosol] | several | 3.6.3.20 | - | -
glycerol-3-phosphate transport in via proton symport irreversible, periplasmatic | Glycerol 3-phosphate [periplasm] + proton [periplasm] → Glycerol 3-phosphate [cytosol] + proton [cytosol] | several | - | - | -
glycolate diffusion extracellular to periplasm | glycolate [extracellular space] ⇌ glycolate [periplasm] | several | - | - | -
glycolate transport via proton symport, reversible, periplasmatic | glycolate [periplasm] + proton [periplasm] ⇌ glycolate [cytosol] + proton [cytosol] | several | - | - | -
Gly-Cys diffusion extracellular to periplasm | Gly-Cys [extracellular space] ⇌ Gly-Cys [periplasm] | several | - | - | -
Gly-Cys ABC transporter, periplasmatic | ATP [cytosol] + Gly-Cys [periplasm] + Water [cytosol] → ADP [cytosol] + Gly-Cys [cytosol] + proton [cytosol] + hydrogenphosphate [cytosol] | several | - | - | -
Glycerol diffusion extracellular to periplasm | Glycerol [extracellular space] ⇌ Glycerol [periplasm] | several | - | - | -
Glycerol Transport via Channel, periplasmatic | Glycerol [cytosol] ⇌ Glycerol [periplasm] | several | - | - | -
Glycyl-L-glutamine diffusion extracellular to periplasm | Glycyl-L-glutamine [extracellular space] ⇌ Glycyl-L-glutamine [periplasm] | several | - | - | -
Glycyl-L-glutamine transport via ABC system, periplasmatic | ATP [cytosol] + Glycyl-L-glutamine [periplasm] + Water [cytosol] → ADP [cytosol] + Glycyl-L-glutamine [cytosol] + proton [cytosol] + hydrogenphosphate [cytosol] | several | - | - | -
Glycyl-L-glutamate diffusion extracellular to periplasm | Glycyl-L-glutamate [extracellular space] ⇌ Glycyl-L-glutamate [periplasm] | several | - | - | -
Glycyl-L-glutamate transport via ABC system, periplasmatic | ATP [cytosol] + Glycyl-L-glutamate [periplasm] + Water [cytosol] → ADP [cytosol] + Glycyl-L-glutamate [cytosol] + proton [cytosol] + hydrogenphosphate [cytosol] | several | - | - | -
Glycylleucine diffusion extracellular to periplasm | Glycylleucine [extracellular space] ⇌ Glycylleucine [periplasm] | several | - | - | -
Transport of Glycylleucine by the Apical Pept1 Amino Acid Transporters, periplasmatic | Glycylleucine [periplasm] + proton [periplasm] → Glycylleucine [cytosol] + proton [cytosol] | several | - | - | -
Glycyl-L-methionine diffusion extracellular to periplasm | Glycyl-L-methionine [extracellular space] ⇌ Glycyl-L-methionine [periplasm] | several | - | - | -
Glycyl-L-methionine transport via ABC system, periplasmatic | ATP [cytosol] + Glycyl-L-methionine [periplasm] + Water [cytosol] → ADP [cytosol] + Glycyl-L-methionine [cytosol] + proton [cytosol] + hydrogenphosphate [cytosol] | several | - | - | -
Glycylphenylalanine diffusion extracellular to periplasm | Glycylphenylalanine [extracellular space] ⇌ Glycylphenylalanine [periplasm] | several | - | - | -
Glycyl-L-phenylalanine transport via ABC system, periplasmatic | ATP [cytosol] + Glycylphenylalanine [periplasm] + Water [cytosol] → ADP [cytosol] + Glycylphenylalanine [cytosol] + proton [cytosol] + hydrogenphosphate [cytosol] | several | - | - | -
Glycylproline diffusion extracellular to periplasm | Glycylproline [extracellular space] ⇌ Glycylproline [periplasm] | several | - | - | -
Glycyl-L-proline transport via ABC system, periplasmatic | ATP [cytosol] + Glycylproline [periplasm] + Water [cytosol] → ADP [cytosol] + Glycylproline [cytosol] + proton [cytosol] + hydrogenphosphate [cytosol] | several | - | - | -
Glycyl-L-tyrosine diffusion extracellular to periplasm | Glycyl-L-tyrosine [extracellular space] ⇌ Glycyl-L-tyrosine [periplasm] | several | - | - | -
Glycyl-L-tyrosine transport via ABC system, periplasmatic | ATP [cytosol] + Glycyl-L-tyrosine [periplasm] + Water [cytosol] → ADP [cytosol] + Glycyl-L-tyrosine [cytosol] + proton [cytosol] + hydrogenphosphate [cytosol] | several | - | - | -
Glycine diffusion extracellular to periplasm | Glycine [extracellular space] ⇌ Glycine [periplasm] | several | - | - | -
Glycine Reversible Transport via Proton Symport, periplasmatic | Glycine [periplasm] + proton [periplasm] ⇌ Glycine [cytosol] + proton [cytosol] | several | - | - | -
Gemfibrozil 1-O-Beta-Glucuronide diffusion extracellular to periplasm | Gemfibrozil 1-O-Beta-Glucuronide [extracellular space] ⇌ Gemfibrozil 1-O-Beta-Glucuronide [periplasm] | several | - | - | -
Glucuronate transport in via proton symport Gemfibrozil 1-O-Beta-Glucuronide, periplasmatic | Gemfibrozil 1-O-Beta-Glucuronide [periplasm] + proton [periplasm] → Gemfibrozil 1-O-Beta-Glucuronide [cytosol] + proton [cytosol] | several | - | - | -
M3 Glucuronide diffusion extracellular to periplasm | M3 Glucuronide [extracellular space] ⇌ M3 Glucuronide [periplasm] | several | - | - | -
Glucuronate transport in via proton symport M3 Glucuronide, periplasmatic | M3 Glucuronide [periplasm] + proton [periplasm] → M3 Glucuronide [cytosol] + proton [cytosol] | several | - | - | -
beta-glucuronidase reaction product export Gemfibrozil M3 (Benzoic Acid Metabolite), periplasmatic | Gemfibrozil M3 (Benzoic Acid Metabolite) [cytosol] → Gemfibrozil M3 (Benzoic Acid Metabolite) [periplasm] | several | - | - | -
Gemfibrozil M3 (Benzoic Acid Metabolite) diffusion extracellular to periplasm | Gemfibrozil M3 (Benzoic Acid Metabolite) [extracellular space] ⇌ Gemfibrozil M3 (Benzoic Acid Metabolite) [periplasm] | several | - | - | -
M2 Glucuronide diffusion extracellular to periplasm | M2 Glucuronide [extracellular space] ⇌ M2 Glucuronide [periplasm] | several | - | - | -
Glucuronate transport in via proton symport M2 Glucuronide, periplasmatic | M2 Glucuronide [periplasm] + proton [periplasm] → M2 Glucuronide [cytosol] + proton [cytosol] | several | - | - | -
beta-glucuronidase reaction product export Gemfibrozil M2 (Benzyl Alcohol Metabolite), periplasmatic | Gemfibrozil M2 (Benzyl Alcohol Metabolite) [cytosol] → Gemfibrozil M2 (Benzyl Alcohol Metabolite) [periplasm] | several | - | - | -
Gemfibrozil M2 (Benzyl Alcohol Metabolite) diffusion extracellular to periplasm | Gemfibrozil M2 (Benzyl Alcohol Metabolite) [extracellular space] ⇌ Gemfibrozil M2 (Benzyl Alcohol Metabolite) [periplasm] | several | - | - | -
M1 Glucuronide diffusion extracellular to periplasm | M1 Glucuronide [extracellular space] ⇌ M1 Glucuronide [periplasm] | several | - | - | -
Glucuronate transport in via proton symport M1 Glucuronide, periplasmatic | M1 Glucuronide [periplasm] + proton [periplasm] → M1 Glucuronide [cytosol] + proton [cytosol] | several | - | - | -
beta-glucuronidase reaction product export Gemfibrozil M1 (4-Ring Hydroxylated Metabolite), periplasmatic | Gemfibrozil M1 (4-Ring Hydroxylated Metabolite) [cytosol] → Gemfibrozil M1 (4-Ring Hydroxylated Metabolite) [periplasm] | several | - | - | -
Gemfibrozil M1 (4-Ring Hydroxylated Metabolite) diffusion extracellular to periplasm | Gemfibrozil M1 (4-Ring Hydroxylated Metabolite) [extracellular space] ⇌ Gemfibrozil M1 (4-Ring Hydroxylated Metabolite) [periplasm] | several | - | - | -
beta-glucuronidase reaction product export Gemfibrozil, periplasmatic | Gemfibrozil [cytosol] → Gemfibrozil [periplasm] | several | - | - | -
Gemfibrozil diffusion extracellular to periplasm | Gemfibrozil [extracellular space] ⇌ Gemfibrozil [periplasm] | several | - | - | -
Guanosine diffusion extracellular to periplasm | Guanosine [extracellular space] ⇌ Guanosine [periplasm] | several | - | - | -
Guanosine Transport in via Proton Symport Reversible, periplasmatic | Guanosine [periplasm] + proton [periplasm] ⇌ Guanosine [cytosol] + proton [cytosol] | several | - | - | -
glucuronide-thiomethyl-acetaminophen conjugate diffusion extracellular to periplasm | glucuronide-thiomethyl-acetaminophen conjugate [extracellular space] ⇌ glucuronide-thiomethyl-acetaminophen conjugate [periplasm] | several | - | - | -
Glucuronate transport in via proton symport glucuronide-thiomethyl-acetaminophen conjugate, periplasmatic | glucuronide-thiomethyl-acetaminophen conjugate [periplasm] + proton [periplasm] → glucuronide-thiomethyl-acetaminophen conjugate [cytosol] + proton [cytosol] | several | - | - | -
Water diffusion extracellular to periplasm | Water [extracellular space] ⇌ Water [periplasm] | several | - | - | -
H2O Transport via Diffusion, periplasmatic | Water [periplasm] ⇌ Water [cytosol] | several | - | - | -
hydrogen transport, periplasmatic | Hydrogen [cytosol] ⇌ Hydrogen [periplasm] | several | - | - | -
Hydrogen diffusion extracellular to periplasm | Hydrogen [extracellular space] ⇌ Hydrogen [periplasm] | several | - | - | -
Hexadecanoate (n-C16:0) diffusion extracellular to periplasm | Hexadecanoate (n-C16:0) [extracellular space] ⇌ Hexadecanoate (n-C16:0) [periplasm] | several | - | - | -
Hexadecanoate transport via proton symport, periplasmatic | proton [periplasm] + Hexadecanoate (n-C16:0) [periplasm] → proton [cytosol] + Hexadecanoate (n-C16:0) [cytosol] | several | - | - | -
hexanesulfonate diffusion extracellular to periplasm | hexanesulfonate [extracellular space] ⇌ hexanesulfonate [periplasm] | several | - | - | -
hexanesulfonate transport via ABC system, periplasmatic | ATP [cytosol] + Water [cytosol] + hexanesulfonate [periplasm] → ADP [cytosol] + proton [cytosol] + hexanesulfonate [cytosol] + hydrogenphosphate [cytosol] | several | - | - | -
Mercury (Hg+2) ABC transporter, periplasmatic | ATP [cytosol] + Water [cytosol] + Hg2+ [cytosol] → ADP [cytosol] + proton [cytosol] + Hg2+ [periplasm] + hydrogenphosphate [cytosol] | several | - | - | -
Hg2+ diffusion extracellular to periplasm | Hg2+ [extracellular space] ⇌ Hg2+ [periplasm] | several | - | - | -
L-histidine diffusion extracellular to periplasm | L-histidine [extracellular space] ⇌ L-histidine [periplasm] | several | - | - | -
Transport of L-Histidine by Y+ Transporter, periplasmatic | L-histidine [cytosol] ⇌ L-histidine [periplasm] | several | - | - | -
L-histidine transport via ABC system, periplasmatic | ATP [cytosol] + Water [cytosol] + L-histidine [periplasm] → ADP [cytosol] + proton [cytosol] + L-histidine [cytosol] + hydrogenphosphate [cytosol] | several | 3.6.3.21 | - | -
L histidine transport in via proton symport, periplasmatic | proton [periplasm] + L-histidine [periplasm] → proton [cytosol] + L-histidine [cytosol] | several | - | - | -
Hesperetin 3,7-Diglucuronide diffusion extracellular to periplasm | Hesperetin 3,7-Diglucuronide [extracellular space] ⇌ Hesperetin 3,7-Diglucuronide [periplasm] | several | - | - | -
Glucuronate transport in via proton symport Hesperetin 3 7-Diglucuronide, periplasmatic | proton [periplasm] + Hesperetin 3,7-Diglucuronide [periplasm] → proton [cytosol] + Hesperetin 3,7-Diglucuronide [cytosol] | several | - | - | -
Hesperetin 3-O-Glucuronide 7-Sulfate diffusion extracellular to periplasm | Hesperetin 3-O-Glucuronide 7-Sulfate [extracellular space] ⇌ Hesperetin 3-O-Glucuronide 7-Sulfate [periplasm] | several | - | - | -
Glucuronate transport in via proton symport Hesperetin 3-O-Glucuronide 7-Sulfate, periplasmatic | proton [periplasm] + Hesperetin 3-O-Glucuronide 7-Sulfate [periplasm] → proton [cytosol] + Hesperetin 3-O-Glucuronide 7-Sulfate [cytosol] | several | - | - | -
Hesperetin 3-O-Glucuronide (Aglycone Of Hesperidin) diffusion extracellular to periplasm | Hesperetin 3-O-Glucuronide (Aglycone Of Hesperidin) [extracellular space] ⇌ Hesperetin 3-O-Glucuronide (Aglycone Of Hesperidin) [periplasm] | several | - | - | -
Glucuronate transport in via proton symport Hesperetin 3-O-Glucuronide (Aglycone Of Hesperidin), periplasmatic | proton [periplasm] + Hesperetin 3-O-Glucuronide (Aglycone Of Hesperidin) [periplasm] → proton [cytosol] + Hesperetin 3-O-Glucuronide (Aglycone Of Hesperidin) [cytosol] | several | - | - | -
beta-glucuronidase reaction product export Hesperetin 3-O-Glucuronide (Aglycone Of Hesperidin), periplasmatic | Hesperetin 3-O-Glucuronide (Aglycone Of Hesperidin) [cytosol] → Hesperetin 3-O-Glucuronide (Aglycone Of Hesperidin) [periplasm] | several | - | - | -
beta-glucuronidase reaction product export Hesperetin 3-O-Sulfate, periplasmatic | Hesperetin 3-O-Sulfate [cytosol] → Hesperetin 3-O-Sulfate [periplasm] | several | - | - | -
Hesperetin 3-O-Sulfate diffusion extracellular to periplasm | Hesperetin 3-O-Sulfate [extracellular space] ⇌ Hesperetin 3-O-Sulfate [periplasm] | several | - | - | -
Hesperetin 7-O-Glucuronide 3-Sulfate diffusion extracellular to periplasm | Hesperetin 7-O-Glucuronide 3-Sulfate [extracellular space] ⇌ Hesperetin 7-O-Glucuronide 3-Sulfate [periplasm] | several | - | - | -
Glucuronate transport in via proton symport Hesperetin 7-O-Glucuronide 3-Sulfate, periplasmatic | proton [periplasm] + Hesperetin 7-O-Glucuronide 3-Sulfate [periplasm] → proton [cytosol] + Hesperetin 7-O-Glucuronide 3-Sulfate [cytosol] | several | - | - | -
Hesperetin 7-O-Glucuronide (Aglycone Of Hesperidin) diffusion extracellular to periplasm | Hesperetin 7-O-Glucuronide (Aglycone Of Hesperidin) [extracellular space] ⇌ Hesperetin 7-O-Glucuronide (Aglycone Of Hesperidin) [periplasm] | several | - | - | -
Glucuronate transport in via proton symport Hesperetin 7-O-Glucuronide (Aglycone Of Hesperidin), periplasmatic | proton [periplasm] + Hesperetin 7-O-Glucuronide (Aglycone Of Hesperidin) [periplasm] → proton [cytosol] + Hesperetin 7-O-Glucuronide (Aglycone Of Hesperidin) [cytosol] | several | - | - | -
beta-glucuronidase reaction product export Hesperetin 7-O-Glucuronide (Aglycone Of Hesperidin), periplasmatic | Hesperetin 7-O-Glucuronide (Aglycone Of Hesperidin) [cytosol] → Hesperetin 7-O-Glucuronide (Aglycone Of Hesperidin) [periplasm] | several | - | - | -
beta-glucuronidase reaction product export Hesperetin 7-O-Sulfate, periplasmatic | Hesperetin 7-O-Sulfate [cytosol] → Hesperetin 7-O-Sulfate [periplasm] | several | - | - | -
Hesperetin 7-O-Sulfate diffusion extracellular to periplasm | Hesperetin 7-O-Sulfate [extracellular space] ⇌ Hesperetin 7-O-Sulfate [periplasm] | several | - | - | -
beta-glucuronidase reaction product export Hesperetin, periplasmatic | Hesperetin [cytosol] → Hesperetin [periplasm] | several | - | - | -
Hesperetin diffusion extracellular to periplasm | Hesperetin [extracellular space] ⇌ Hesperetin [periplasm] | several | - | - | -
Hypoxanthine diffusion extracellular to periplasm | Hypoxanthine [extracellular space] ⇌ Hypoxanthine [periplasm] | several | - | - | -
Hypoxanthine transport irreversible, periplasmatic | Hypoxanthine [periplasm] → Hypoxanthine [cytosol] | several | - | - | -
proton diffusion extracellular to periplasm | proton [extracellular space] ⇌ proton [periplasm] | several | - | - | -
ibuprofen acyl glucuronide diffusion extracellular to periplasm | ibuprofen acyl glucuronide [extracellular space] ⇌ ibuprofen acyl glucuronide [periplasm] | several | - | - | -
Glucuronate transport in via proton symport ibuprofen acyl glucuronide, periplasmatic | proton [periplasm] + ibuprofen acyl glucuronide [periplasm] → proton [cytosol] + ibuprofen acyl glucuronide [cytosol] | several | - | - | -
beta-glucuronidase reaction product export ibuprofen-S, periplasmatic | ibuprofen-S [cytosol] → ibuprofen-S [periplasm] | several | - | - | -
ibuprofen-S diffusion extracellular to periplasm | ibuprofen-S [extracellular space] ⇌ ibuprofen-S [periplasm] | several | - | - | -
L-Idonate diffusion extracellular to periplasm | L-Idonate [extracellular space] ⇌ L-Idonate [periplasm] | several | - | - | -
L-idonate transport via proton symport, reversible, periplasmatic | proton [periplasm] + L-Idonate [periplasm] ⇌ proton [cytosol] + L-Idonate [cytosol] | several | 3.6.3 | - | -
L-isoleucine diffusion extracellular to periplasm | L-isoleucine [extracellular space] ⇌ L-isoleucine [periplasm] | several | - | - | -
L-isoleucine transport via ABC system, periplasmatic | ATP [cytosol] + Water [cytosol] + L-isoleucine [periplasm] → ADP [cytosol] + proton [cytosol] + L-isoleucine [cytosol] + hydrogenphosphate [cytosol] | several | - | - | -
L-isoleucine reversible transport via proton symport, periplasmatic | proton [periplasm] + L-isoleucine [periplasm] ⇌ proton [cytosol] + L-isoleucine [cytosol] | several | - | - | -
Indomethacin Glucuronide diffusion extracellular to periplasm | Indomethacin Glucuronide [extracellular space] ⇌ Indomethacin Glucuronide [periplasm] | several | - | - | -
Glucuronate transport in via proton symport Indomethacin Glucuronide, periplasmatic | proton [periplasm] + Indomethacin Glucuronide [periplasm] → proton [cytosol] + Indomethacin Glucuronide [cytosol] | several | - | - | -
beta-glucuronidase reaction product export Indomethacin, periplasmatic | Indomethacin [cytosol] → Indomethacin [periplasm] | several | - | - | -
Indomethacin diffusion extracellular to periplasm | Indomethacin [extracellular space] ⇌ Indomethacin [periplasm] | several | - | - | -
indole-3-acetate diffusion extracellular to periplasm | indole-3-acetate [extracellular space] ⇌ indole-3-acetate [periplasm] | several | - | - | -
Indole-3-acetate transport in via proton symport reversible, periplasmatic | proton [periplasm] + indole-3-acetate [periplasm] ⇌ proton [cytosol] + indole-3-acetate [cytosol] | several | - | - | -
Indole diffusion extracellular to periplasm | Indole [extracellular space] ⇌ Indole [periplasm] | several | - | - | -
Indole transport via proton symport, reversible, periplasmatic | proton [periplasm] + Indole [periplasm] ⇌ proton [cytosol] + Indole [cytosol] | several | - | - | -
Inosine diffusion extracellular to periplasm | Inosine [extracellular space] ⇌ Inosine [periplasm] | several | - | - | -
Inosine Transport in via Proton Symport, Reversible, periplasmatic | proton [periplasm] + Inosine [periplasm] ⇌ proton [cytosol] + Inosine [cytosol] | several | - | - | -
Indanyl Glucuronide M1 diffusion extracellular to periplasm | Indanyl Glucuronide M1 [extracellular space] ⇌ Indanyl Glucuronide M1 [periplasm] | several | - | - | -
Glucuronate transport in via proton symport Indanyl Glucuronide M1, periplasmatic | proton [periplasm] + Indanyl Glucuronide M1 [periplasm] → proton [cytosol] + Indanyl Glucuronide M1 [cytosol] | several | - | - | -
beta-glucuronidase reaction product export Indinavir, periplasmatic | Indinavir [cytosol] → Indinavir [periplasm] | several | - | - | -
Indinavir diffusion extracellular to periplasm | Indinavir [extracellular space] ⇌ Indinavir [periplasm] | several | - | - | -
Isethionic acid diffusion extracellular to periplasm | Isethionic acid [extracellular space] ⇌ Isethionic acid [periplasm] | several | - | - | -
isethionate transport via ABC system, periplasmatic | ATP [cytosol] + Water [cytosol] + Isethionic acid [periplasm] → ADP [cytosol] + proton [cytosol] + Isethionic acid [cytosol] + hydrogenphosphate [cytosol] | several | - | - | -
Isoniazid diffusion extracellular to periplasm | Isoniazid [extracellular space] ⇌ Isoniazid [periplasm] | several | - | - | -
Isoniazid permease, periplasmatic | Isoniazid [periplasm] ⇌ Isoniazid [cytosol] | several | - | - | -
Isosorbide 5-Mononitrate 2-Beta-D-Glucuronide diffusion extracellular to periplasm | Isosorbide 5-Mononitrate 2-Beta-D-Glucuronide [extracellular space] ⇌ Isosorbide 5-Mononitrate 2-Beta-D-Glucuronide [periplasm] | several | - | - | -
Glucuronate transport in via proton symport Isosorbide 5-Mononitrate 2-Beta-D-Glucuronide, periplasmatic | proton [periplasm] + Isosorbide 5-Mononitrate 2-Beta-D-Glucuronide [periplasm] → proton [cytosol] + Isosorbide 5-Mononitrate 2-Beta-D-Glucuronide [cytosol] | several | - | - | -
beta-glucuronidase reaction product export Isosorbide 5-Mononitrate, periplasmatic | Isosorbide 5-Mononitrate [cytosol] → Isosorbide 5-Mononitrate [periplasm] | several | - | - | -
Isosorbide 5-Mononitrate  diffusion extracellular to periplasm | Isosorbide 5-Mononitrate [extracellular space] ⇌ Isosorbide 5-Mononitrate [periplasm] | several | - | - | -
Ketoprofen Glucuronide diffusion extracellular to periplasm | Ketoprofen Glucuronide [extracellular space] ⇌ Ketoprofen Glucuronide [periplasm] | several | - | - | -
Glucuronate transport in via proton symport Ketoprofen Glucuronide, periplasmatic | proton [periplasm] + Ketoprofen Glucuronide [periplasm] → proton [cytosol] + Ketoprofen Glucuronide [cytosol] | several | - | - | -
beta-glucuronidase reaction product export Ketoprofen (2-(3-Benzoylphenyl)Propionic Acid), periplasmatic | Ketoprofen (2-(3-Benzoylphenyl)Propionic Acid) [cytosol] → Ketoprofen (2-(3-Benzoylphenyl)Propionic Acid) [periplasm] | several | - | - | -
Ketoprofen (2-(3-Benzoylphenyl)Propionic Acid) diffusion extracellular to periplasm | Ketoprofen (2-(3-Benzoylphenyl)Propionic Acid) [extracellular space] ⇌ Ketoprofen (2-(3-Benzoylphenyl)Propionic Acid) [periplasm] | several | - | - | -
potassium diffusion extracellular to periplasm | potassium [extracellular space] ⇌ potassium [periplasm] | several | - | - | -
potassium transport via uniport reversible (facilitated diffusion), periplasmatic | potassium [periplasm] ⇌ potassium [cytosol] | several | - | - | -
potassium proton antiporter irreversible, periplasmatic | proton [periplasm] + potassium [cytosol] → proton [cytosol] + potassium [periplasm] | several | - | - | -
Lactulose diffusion extracellular to periplasm | Lactulose [extracellular space] ⇌ Lactulose [periplasm] | several | - | - | -
Lactulose transport via proton symport, periplasmatic | proton [periplasm] + Lactulose [periplasm] ⇌ proton [cytosol] + Lactulose [cytosol] | several | - | - | -
D-lactate diffusion extracellular to periplasm | D-lactate [extracellular space] ⇌ D-lactate [periplasm] | several | - | - | -
D-Lactate Transport via Proton Symport, periplasmatic | proton [periplasm] + D-lactate [periplasm] ⇌ proton [cytosol] + D-lactate [cytosol] | several | - | - | -
L-lactate diffusion extracellular to periplasm | L-lactate [extracellular space] ⇌ L-lactate [periplasm] | several | - | - | -
L-Lactate Reversible Transport via Proton Symport, periplasmatic | proton [periplasm] + L-lactate [periplasm] ⇌ proton [cytosol] + L-lactate [cytosol] | several | - | - | -
Lactose diffusion extracellular to periplasm | Lactose [extracellular space] ⇌ Lactose [periplasm] | several | - | - | -
lactose transport via ABC system (import), periplasmatic | ATP [cytosol] + Water [cytosol] + Lactose [periplasm] → ADP [cytosol] + proton [cytosol] + Lactose [cytosol] + hydrogenphosphate [cytosol] | several | - | - | -
Lactose transport via proton symport, periplasmatic | proton [periplasm] + Lactose [periplasm] ⇌ proton [cytosol] + Lactose [cytosol] | several | - | - | -
L-cysteate(1-) diffusion extracellular to periplasm | L-cysteate(1-) [extracellular space] ⇌ L-cysteate(1-) [periplasm] | several | - | - | -
L-cysteate transport via ABC system, periplasmatic | L-cysteate(1-) [periplasm] + ATP [cytosol] + Water [cytosol] → L-cysteate(1-) [cytosol] + ADP [cytosol] + proton [cytosol] + hydrogenphosphate [cytosol] | several | - | - | -
L-leucine diffusion extracellular to periplasm | L-leucine [extracellular space] ⇌ L-leucine [periplasm] | several | - | - | -
L-leucine transport via ABC system, periplasmatic | ATP [cytosol] + Water [cytosol] + L-leucine [periplasm] → ADP [cytosol] + proton [cytosol] + L-leucine [cytosol] + hydrogenphosphate [cytosol] | several | - | - | -
L-leucine reversible transport via proton symport, periplasmatic | proton [periplasm] + L-leucine [periplasm] ⇌ proton [cytosol] + L-leucine [cytosol] | several | - | - | -
beta-glucuronidase reaction product export Losartan-E3174/ losartan-M6, periplasmatic | Losartan-E3174/ losartan-M6 [cytosol] → Losartan-E3174/ losartan-M6 [periplasm] | several | - | - | -
Losartan-E3174/ losartan-M6 diffusion extracellular to periplasm | Losartan-E3174/ losartan-M6 [extracellular space] ⇌ Losartan-E3174/ losartan-M6 [periplasm] | several | - | - | -
Losartan-N1-glucuronide diffusion extracellular to periplasm | Losartan-N1-glucuronide [extracellular space] ⇌ Losartan-N1-glucuronide [periplasm] | several | - | - | -
Glucuronate transport in via proton symport Losartan-N1-glucuronide, periplasmatic | proton [periplasm] + Losartan-N1-glucuronide [periplasm] → proton [cytosol] + Losartan-N1-glucuronide [cytosol] | several | - | - | -
Losartan-M4 (glucuronide derivative) diffusion extracellular to periplasm | Losartan-M4 (glucuronide derivative) [extracellular space] ⇌ Losartan-M4 (glucuronide derivative) [periplasm] | several | - | - | -
Glucuronate transport in via proton symport Losartan-M4 (glucuronide derivative), periplasmatic | proton [periplasm] + Losartan-M4 (glucuronide derivative) [periplasm] → proton [cytosol] + Losartan-M4 (glucuronide derivative) [cytosol] | several | - | - | -
Losartan-N2-glucuronide / Losartan-M7 diffusion extracellular to periplasm | Losartan-N2-glucuronide / Losartan-M7 [extracellular space] ⇌ Losartan-N2-glucuronide / Losartan-M7 [periplasm] | several | - | - | -
Glucuronate transport in via proton symport Losartan-N2-glucuronide / Losartan-M7, periplasmatic | proton [periplasm] + Losartan-N2-glucuronide / Losartan-M7 [periplasm] → proton [cytosol] + Losartan-N2-glucuronide / Losartan-M7 [cytosol] | several | - | - | -
beta-glucuronidase reaction product export Losartan, periplasmatic | Losartan [cytosol] → Losartan [periplasm] | several | - | - | -
Losartan diffusion extracellular to periplasm | Losartan [extracellular space] ⇌ Losartan [periplasm] | several | - | - | -
Glycodeoxycholic Acid diffusion extracellular to periplasm | Glycodeoxycholic Acid [extracellular space] ⇌ Glycodeoxycholic Acid [periplasm] | several | - | - | -
Maltohexaose diffusion extracellular to periplasm | Maltohexaose [extracellular space] ⇌ Maltohexaose [periplasm] | several | - | - | -
maltohexaose transport via ABC system, periplasmatic | ATP [cytosol] + Water [cytosol] + Maltohexaose [periplasm] → ADP [cytosol] + proton [cytosol] + Maltohexaose [cytosol] + hydrogenphosphate [cytosol] | several | - | - | -
maltotriose diffusion extracellular to periplasm | maltotriose [extracellular space] ⇌ maltotriose [periplasm] | several | - | - | -
Maltotriose transport via ABC system, periplasmatic | ATP [cytosol] + Water [cytosol] + maltotriose [periplasm] → ADP [cytosol] + proton [cytosol] + maltotriose [cytosol] + hydrogenphosphate [cytosol] | several | 3.6.3 | - | -
Maltose diffusion extracellular to periplasm | Maltose [extracellular space] ⇌ Maltose [periplasm] | several | - | - | -
maltose transport via ABC system, periplasmatic | ATP [cytosol] + Water [cytosol] + Maltose [periplasm] → ADP [cytosol] + proton [cytosol] + Maltose [cytosol] + hydrogenphosphate [cytosol] | several | 3.6.3.19 | - | -
maltose transport via PEP:Pyr PTS, periplasmatic | Maltose [periplasm] + Phosphoenolpyruvate [cytosol] → Maltose 6-phosphate [cytosol] + Pyruvate [cytosol] | several | - | - | -
(S)-malate(2-) diffusion extracellular to periplasm | L-malate [extracellular space] ⇌ L-malate [periplasm] | several | - | - | -
na1[c]/malate symporter, periplasmatic | L-malate [periplasm] + Sodium [periplasm] ⇌ L-malate [cytosol] + Sodium [cytosol] | several | - | - | -
L-malate reversible transport via proton symport, periplasmatic | proton [periplasm] + L-malate [periplasm] ⇌ proton [cytosol] + L-malate [cytosol] | several | - | - | -
Malate transport via proton symport (2 H), periplasmatic | 2 proton [periplasm] + L-malate [periplasm] → 2 proton [cytosol] + L-malate [cytosol] | several | - | - | -
D-Mannose 6-phosphate diffusion extracellular to periplasm | D-Mannose 6-phosphate [extracellular space] ⇌ D-Mannose 6-phosphate [periplasm] | several | - | - | -
Mannose-6-phosphate transport via phosphate antiport, periplasmatic | D-Mannose 6-phosphate [periplasm] + 2 hydrogenphosphate [cytosol] → D-Mannose 6-phosphate [cytosol] + 2 hydrogenphosphate [periplasm] | several | - | - | -
mannotriose (beta-1,4) diffusion extracellular to periplasm | mannotriose (beta-1,4) [extracellular space] ⇌ mannotriose (beta-1,4) [periplasm] | several | - | - | -
mannotriose transport via ABC transporter, periplasmatic | ATP [cytosol] + Water [cytosol] + mannotriose (beta-1,4) [periplasm] → ADP [cytosol] + proton [cytosol] + mannotriose (beta-1,4) [cytosol] + hydrogenphosphate [cytosol] | several | - | - | -
D-Mannose diffusion extracellular to periplasm | D-Mannose [extracellular space] ⇌ D-Mannose [periplasm] | several | - | - | -
mannose transport via ABC transporter, periplasmatic | ATP [cytosol] + Water [cytosol] + D-Mannose [periplasm] → ADP [cytosol] + proton [cytosol] + D-Mannose [cytosol] + hydrogenphosphate [cytosol] | several | - | - | -
D-mannose transport via PEP:Pyr PTS, periplasmatic | D-Mannose [periplasm] + Phosphoenolpyruvate [cytosol] → D-Mannose 6-phosphate [cytosol] + Pyruvate [cytosol] | several | - | - | -
Midazolam-Glucuronide diffusion extracellular to periplasm | Midazolam-Glucuronide [extracellular space] ⇌ Midazolam-Glucuronide [periplasm] | several | - | - | -
Glucuronate transport in via proton symport Midazolam-glucuronide, periplasmatic | proton [periplasm] + Midazolam-Glucuronide [periplasm] → proton [cytosol] + Midazolam-Glucuronide [cytosol] | several | - | - | -
Midazolam Glucuronide diffusion extracellular to periplasm | Midazolam Glucuronide [extracellular space] ⇌ Midazolam Glucuronide [periplasm] | several | - | - | -
Glucuronate transport in via proton symport Midazolam Glucuronide, periplasmatic | proton [periplasm] + Midazolam Glucuronide [periplasm] → proton [cytosol] + Midazolam Glucuronide [cytosol] | several | - | - | -
beta-glucuronidase reaction product export Midazolam, periplasmatic | Midazolam [cytosol] → Midazolam [periplasm] | several | - | - | -
Midazolam diffusion extracellular to periplasm | Midazolam [extracellular space] ⇌ Midazolam [periplasm] | several | - | - | -
Melibiose diffusion extracellular to periplasm | Melibiose [extracellular space] ⇌ Melibiose [periplasm] | several | - | - | -
Melibiose transport in via symport, reversible, periplasmatic | proton [periplasm] + Melibiose [periplasm] ⇌ proton [cytosol] + Melibiose [cytosol] | several | - | - | -
methanol diffusion extracellular to periplasm | methanol [extracellular space] ⇌ methanol [periplasm] | several | - | - | -
Methanol Diffusion, periplasmatic | methanol [periplasm] ⇌ methanol [cytosol] | several | - | - | -
L-methionyl-L-alanine diffusion extracellular to periplasm | L-methionyl-L-alanine [extracellular space] ⇌ L-methionyl-L-alanine [periplasm] | several | - | - | -
L-methionyl-L-alanine transport via ABC system, periplasmatic | ATP [cytosol] + Water [cytosol] + L-methionyl-L-alanine [periplasm] → ADP [cytosol] + proton [cytosol] + L-methionyl-L-alanine [cytosol] + hydrogenphosphate [cytosol] | several | - | - | -
L-methionine-R-sulfoxide diffusion extracellular to periplasm | L-methionine-R-sulfoxide [extracellular space] ⇌ L-methionine-R-sulfoxide [periplasm] | several | - | - | -
L-methionine R-oxide transport via ABC system, periplasmatic | ATP [cytosol] + Water [cytosol] + L-methionine-R-sulfoxide [periplasm] → ADP [cytosol] + proton [cytosol] + L-methionine-R-sulfoxide [cytosol] + hydrogenphosphate [cytosol] | several | - | - | -
L-Methionine Sulfoxide diffusion extracellular to periplasm | L-Methionine Sulfoxide [extracellular space] ⇌ L-Methionine Sulfoxide [periplasm] | several | - | - | -
L-methionine S-oxide transport via ABC system, periplasmatic | ATP [cytosol] + Water [cytosol] + L-Methionine Sulfoxide [periplasm] → ADP [cytosol] + proton [cytosol] + L-Methionine Sulfoxide [cytosol] + hydrogenphosphate [cytosol] | several | - | - | -
D-Methionine diffusion extracellular to periplasm | D-Methionine [extracellular space] ⇌ D-Methionine [periplasm] | several | - | - | -
D-methionine transport via ABC system, periplasmatic | ATP [cytosol] + Water [cytosol] + D-Methionine [periplasm] → ADP [cytosol] + proton [cytosol] + D-Methionine [cytosol] + hydrogenphosphate [cytosol] | several | - | - | -
L-methionine diffusion extracellular to periplasm | L-methionine [extracellular space] ⇌ L-methionine [periplasm] | several | - | - | -
L-methionine transport via ABC system, periplasmatic | ATP [cytosol] + Water [cytosol] + L-methionine [periplasm] → ADP [cytosol] + proton [cytosol] + L-methionine [cytosol] + hydrogenphosphate [cytosol] | several | - | - | -
magnesium diffusion extracellular to periplasm | magnesium [extracellular space] ⇌ magnesium [periplasm] | several | - | - | -
magnesium transport via ABC system, periplasmatic | ATP [cytosol] + Water [cytosol] + magnesium [periplasm] → ADP [cytosol] + proton [cytosol] + magnesium [cytosol] + hydrogenphosphate [cytosol] | several | - | - | -
magnesium transport in/out via permease (no H+), periplasmatic | magnesium [cytosol] ⇌ magnesium [periplasm] | several | - | - | -
Misonidazole Glucuronide diffusion extracellular to periplasm | Misonidazole Glucuronide [extracellular space] ⇌ Misonidazole Glucuronide [periplasm] | several | - | - | -
Glucuronate transport in via proton symport Misonidazole Glucuronide, periplasmatic | proton [periplasm] + Misonidazole Glucuronide [periplasm] → proton [cytosol] + Misonidazole Glucuronide [cytosol] | several | - | - | -
beta-glucuronidase reaction product export Misonidazole, periplasmatic | Misonidazole [cytosol] → Misonidazole [periplasm] | several | - | - | -
Misonidazole diffusion extracellular to periplasm | Misonidazole [extracellular space] ⇌ Misonidazole [periplasm] | several | - | - | -
Menaquinone Secretion/ Uptake (Menaquinone 8), periplasmatic | Menaquinone 8 [cytosol] ⇌ Menaquinone 8 [periplasm] | several | - | - | -
Menaquinone 8 diffusion extracellular to periplasm | Menaquinone 8 [extracellular space] ⇌ Menaquinone 8 [periplasm] | several | - | - | -
Mn2+ diffusion extracellular to periplasm | Mn2+ [extracellular space] ⇌ Mn2+ [periplasm] | several | - | - | -
manganese transport in via proton symport, periplasmatic | proton [periplasm] + Mn2+ [periplasm] → proton [cytosol] + Mn2+ [cytosol] | several | - | - | -
D-Mannitol diffusion extracellular to periplasm | D-Mannitol [extracellular space] ⇌ D-Mannitol [periplasm] | several | - | - | -
mannitol transport via PEP:Pyr PTS, periplasmatic | D-Mannitol [periplasm] + Phosphoenolpyruvate [cytosol] → D-Mannitol 1-phosphate [cytosol] + Pyruvate [cytosol] | several | - | - | -

Subsystem: Transport, periplasmatic